Organism: Mus musculus
Category: Metabolic

Summary
A triglyceride (TG, triacylglycerol, TAG, or triacylglyceride) is an ester derived from glycerol and three fatty acids. Triglycerides are the main constituents of body fat in humans and other animals, as well as vegetable fat. They are also present in the blood to enable the bidirectional transference of adipose fat and blood glucose from the liver, and are a major component of human skin oils (Wikipedia). De novo biosynthesis of triglycerides is also known as the phosphatidic acid pathway, and it is mainly associated with the liver and adipose tissue. All membrane-localized enzymes are coloured dark green in the image. First, dihydroxyacetone phosphate (or glycerone phosphate) from glycolysis is used by the cytosolic enzyme glycerol-3-phosphate dehydrogenase [NAD(+)] to synthesize sn-glycerol 3-phosphate. Second, the mitochondrial outer membrane enzyme glycerol-3-phosphate acyltransferase esterifies an acyl-group to the sn-1 position of sn-glycerol 3-phosphate to form 1-acyl-sn-glycerol 3-phosphate (lysophosphatidic acid or LPA). The next three steps are localized to the endoplasmic reticulum membrane. The enzyme 1-acyl-sn-glycerol-3-phosphate acyltransferase converts LPA into phosphatidic acid (1,2-diacyl-sn-glycerol 3-phosphate) by esterifying an acyl-group to the sn-2 position of the glycerol backbone. Next, magnesium-dependent phosphatidate phosphatase catalyzes the conversion of phosphatidic acid into diacylglycerol. Last, the enzyme diacylglycerol O-acyltransferase synthesizes triacylglycerol from diacylglycerol and a fatty acyl-CoA.

Proteins
Diacylglycerol O-acyltransferase 1 (Dgat1, Q9Z2A7); Glycerol-3-phosphate acyltransferase 1, mitochondrial (Gpam, Q61586); Phosphatidate phosphatase LPIN1 (Lpin1, Q91ZP3); 1-acyl-sn-glycerol-3-phosphate acyltransferase beta (Agpat2, Q8K3K7); Glycerol-3-phosphate dehydrogenase [NAD(+)], cytoplasmic (Gpd1, P13707)

Metabolites
Coenzyme A; DG(15:0/16:1(9Z)/0:0); Dihydroxyacetone phosphate; Glycerol 3-phosphate; Gondoyl-CoA; Hydrogen Ion; LPA(15:0/0:0); NAD; NADH; PA(15:0/16:1(9Z)); Palmitoleyl-CoA; Pentadecanoyl-CoA; Phosphate; TG(15:0/16:1(9Z)/20:1(11Z)); Water

Reactions
1. NADH + Dihydroxyacetone phosphate + Hydrogen Ion => NAD + Glycerol 3-phosphate; catalysed by Glycerol-3-phosphate dehydrogenase [NAD(+)], cytoplasmic (Gpd1)
2. Pentadecanoyl-CoA + Glycerol 3-phosphate => Coenzyme A + LPA(15:0/0:0); catalysed by Glycerol-3-phosphate acyltransferase 1, mitochondrial (Gpam)
3. Transport: LPA(15:0/0:0) [Mitochondrial Outer Membrane] => LPA(15:0/0:0) [Endoplasmic Reticulum Membrane]
4. LPA(15:0/0:0) + Palmitoleyl-CoA => Coenzyme A + PA(15:0/16:1(9Z)); catalysed by 1-acyl-sn-glycerol-3-phosphate acyltransferase beta (Agpat2)
5. Water + PA(15:0/16:1(9Z)) => DG(15:0/16:1(9Z)/0:0) + Phosphate; catalysed by Phosphatidate phosphatase LPIN1 (Lpin1)
6. Gondoyl-CoA + DG(15:0/16:1(9Z)/0:0) => Coenzyme A + TG(15:0/16:1(9Z)/20:1(11Z)); catalysed by Diacylglycerol O-acyltransferase 1 (Dgat1)

Linked pathways
Glycolysis via Dihydroxyacetone phosphate

Pathway: De Novo Triacylglycerol Biosynthesis TG(15:0/16:1(9Z)/20:1(11Z)) (SMP0064806, PW065816)